workspaceFinalTests12thSep (franciscozorrilla/Chalmers-iGEM2018): Alanine, aspartate and glutamate metabolism
Organism: an organism or community that the file does not name
27 reactions and 27 genes.

1. 1-pyrroline-5-carboxylate dehydrogenase (r_0012), EC 1.2.1.88
   1-pyrroline-5-carboxylate + 2 H2O + NAD <-> H+ + L-glutamate + NADH  (system)
   Genes: KQC43536.1
   Note: Reaction included by getModelFromHomology

2. aspartate transaminase (r_0216), EC 2.6.1.1
   2-oxoglutarate + L-aspartate <-> L-glutamate + oxaloacetate  (system)
   Genes: KQC42154.1 or KQC42727.1
   Note: Reaction included by getModelFromHomology

3. aspartate transaminase (r_0217), EC 2.6.1.1
   L-glutamate + oxaloacetate -> 2-oxoglutarate + L-aspartate  (system)
   Genes: KQC42154.1 or KQC42727.1
   Note: Reaction included by getModelFromHomology

4. 4-aminobutyrate transaminase (r_0068), EC 2.6.1.19
   2-oxoglutarate + gamma-aminobutyrate -> L-glutamate + succinic semialdehyde  (system)
   Genes: KQC43862.1
   Note: Reaction included by getModelFromHomology

5. glutamate decarboxylase (r_0469), EC 4.1.1.15
   H+ + L-glutamate -> carbon dioxide + gamma-aminobutyrate  (system)
   Genes: KQC41998.1
   Note: Reaction included by getModelFromHomology

6. glutamate dehydrogenase (NAD) (r_0470), EC 1.4.1.2
   H2O + L-glutamate + NAD -> 2-oxoglutarate + ammonium + H+ + NADH  (system)
   Genes: KQC45159.1
   Note: Reaction included by getModelFromHomology

7. glutamate dehydrogenase (NADP) (r_0471), EC 1.4.1.4
   2-oxoglutarate + ammonium + H+ + NADPH -> H2O + L-glutamate + NADP(+)  (system)
   Genes: KQC40809.1 or KQC45699.1
   Note: Reaction included by getModelFromHomology

8. glutamine synthetase (r_0476), EC 6.3.1.2
   ammonium + ATP + L-glutamate -> ADP + H+ + L-glutamine + phosphate  (system)
   Genes: KQC40652.1
   Note: Reaction included by getModelFromHomology

9. asparagine synthase (glutamine-hydrolysing) (r_0211), EC 6.3.5.4
   ATP + H2O + L-aspartate + L-glutamine -> AMP + diphosphate + H+ + L-asparagine + L-glutamate  (system)
   Genes: KQC40731.1 or KQC43768.1
   Note: Reaction included by getModelFromHomology

10. L-asparaginase (r_0679), EC 3.5.1.1
   H2O + L-asparagine -> ammonium + L-aspartate  (system)
   Genes: KQC44675.1
   Note: Reaction included by getModelFromHomology

11. adenylosuccinate synthase (r_0153), EC 6.3.4.4
   GTP + IMP + L-aspartate -> adenylo-succinate + GDP + 2 H+ + phosphate  (system)
   Genes: KQC41544.1
   Note: Reaction included by getModelFromHomology

12. adenylosuccinate lyase (r_0152), EC 4.3.2.2
   adenylo-succinate <-> AMP + fumarate  (system)
   Genes: KQC42436.1
   Note: Reaction included by getModelFromHomology

13. argininosuccinate lyase (r_0207), EC 4.3.2.1
   (N(omega)-L-arginino)succinic acid <-> fumarate + L-arginine  (system)
   Genes: KQC43555.1
   Note: Reaction included by getModelFromHomology

14. argininosuccinate synthase (r_0208), EC 6.3.4.5
   ATP + L-aspartate + L-citrulline <-> (N(omega)-L-arginino)succinic acid + AMP + diphosphate + H+  (system)
   Genes: KQC41190.1
   Note: Reaction included by getModelFromHomology

15. aspartate carbamoyltransferase (r_0214), EC 2.1.3.2, 6.3.5.5
   carbamoyl phosphate + L-aspartate -> H+ + N-carbamoyl-L-aspartate + phosphate  (system)
   Genes: KQC40872.1 or KQC42875.1 or KQC43088.1
   Note: Reaction included by getModelFromHomology

16. L-alanine transaminase (r_0674), EC 2.6.1.2
   2-oxoglutarate + L-alanine <-> L-glutamate + pyruvate  (system)
   Genes: KQC42211.1 or KQC44857.1
   Note: Reaction included by getModelFromHomology

17. tyrosine transaminase (r_1065), EC 2.6.1.1
   3-(4-hydroxyphenyl)pyruvate + L-glutamate -> 2-oxoglutarate + L-tyrosine  (system)
   Genes: KQC42154.1 or KQC42727.1
   Note: Reaction included by getModelFromHomology

18. glutamate synthase (NADH2) (r_0472), EC 1.4.1.14
   2-oxoglutarate + H+ + L-glutamine + NADH -> 2 L-glutamate + NAD  (system)
   Genes: KQC45118.1
   Note: Reaction included by getModelFromHomology

19. L-erythro-4-hydroxyglutamate:2-oxoglutarate aminotransferase (r_0681), EC 2.6.1.1
   2-oxoglutarate + erythro-4-hydroxy-L-glutamic acid -> 4-hydroxy-2-oxoglutarate + L-glutamate  (system)
   Genes: KQC42154.1 or KQC42727.1
   Note: Reaction included by getModelFromHomology

20. carbamoyl-phosphate synthase (glutamine-hydrolysing) (r_0250), EC 2.1.3.2, 6.3.5.5
   2 ATP + bicarbonate + H2O + L-glutamine -> 2 ADP + carbamoyl phosphate + 2 H+ + L-glutamate + phosphate  (system)
   Genes: KQC40872.1 or KQC42875.1 or (KQC43088.1 and KQC42875.1) or (KQC43088.1 and KQC40872.1) or KQC43088.1
   Note: Reaction included by getModelFromHomology

21. glutamine-fructose-6-phosphate transaminase (r_0477), EC 2.6.1.16
   D-fructose 6-phosphate + L-glutamine -> alpha-D-glucosamine 6-phosphate + L-glutamate  (system)
   Genes: KQC41840.1 or KQC42725.1
   Note: Reaction included by getModelFromHomology

22. phosphoribosylpyrophosphate amidotransferase (r_0915), EC 2.4.2.14
   H2O + L-glutamine + PRPP -> 5-phosphoribosylamine + diphosphate + L-glutamate  (system)
   Genes: KQC42045.1
   Note: Reaction included by getModelFromHomology

23. succinate-semialdehyde dehydrogenase (NADP) (r_1023), EC 1.2.1.16
   H2O + NADP(+) + succinic semialdehyde -> 2 H+ + NADPH + succinate  (system)
   Genes: KQC45425.1
   Note: Reaction included by getModelFromHomology

24. adenylosuccinate lyase (AICAR) (r_0151), EC 4.3.2.2
   5'-phosphoribosyl-4-(N-succinocarboxamide)-5-aminoimidazole -> AICAR + fumarate  (system)
   Genes: KQC42436.1
   Note: Reaction included by getModelFromHomology

25. alanine glyoxylate aminotransferase (r_0156), EC 2.6.1.44
   glyoxylate + L-alanine -> L-glycine + pyruvate  (system)
   Genes: KQC44185.1
   Note: Reaction included by getModelFromHomology

26. L-1-pyrroline-3-hydroxy-5-carboxylate dehydrogenase (r_0672), EC 1.2.1.88
   1-pyrroline-3-hydroxy-5-carboxylic acid + 2 H2O + NAD <-> erythro-4-hydroxy-L-glutamic acid + H+ + NADH  (system)
   Genes: KQC43536.1
   Note: Reaction included by getModelFromHomology

27. L-4-hydroxyglutamate semialdehyde dehydrogenase (r_0673), EC 1.2.1.88
   H2O + L-4-hydroxyglutamic semialdehyde + NAD <-> erythro-4-hydroxy-L-glutamic acid + 2 H+ + NADH  (system)
   Genes: KQC43536.1
   Note: Reaction included by getModelFromHomology